AGORA2 Clostridium sp L2 50: NAD metabolism
Organism: Clostridium sp L2 50
15 reactions and 11 genes.

1. L-aspartate oxidase, EC 1.4.3.16
   L-aspartate + H2O + O2 -> Hydrogen peroxide + Ammonium + Oxaloacetate  (cytosol)
   Genes: 411489.7.peg.1129
   MetaNetX MNXR81763

2. L-aspartate oxidase, EC 1.4.3.16
   L-aspartate + O2 -> Hydrogen peroxide + H+ + Iminoaspartate  (cytosol)
   Genes: 411489.7.1129.peg
   MetaNetX MNXR81767

3. quinolinate synthase, EC 4.1.99.-
   Dihydroxyacetone phosphate + Iminoaspartate -> 2 H2O + phosphate + quinolinate(2-)  (cytosol)
   Genes: 411489.7.2335.peg
   MetaNetX MNXR84092

4. Nicotinate-Nucleotide Diphosphorylase (Carboxylating), EC 2.4.2.19
   2 H+ + 5-Phospho-alpha-D-ribose 1-diphosphate + quinolinate(2-) -> CO2 + Nicotinate D-ribonucleotide + Diphosphate  (cytosol)
   Genes: 411489.7.1130.peg
   Rhea 12736; KEGG R03348; MetaNetX MNXR101980

5. Nicotinate-Nucleotide Adenylyltransferase, EC 2.7.7.1, 2.7.7.18
   ATP + H+ + Nicotinate D-ribonucleotide -> Deamino-NAD+ + Diphosphate  (cytosol)
   Genes: 411489.7.797.peg
   Rhea 22863; KEGG R03005; MetaNetX MNXR101978

6. NAD synthase (nh3), EC 6.3.1.5, 6.3.5.1
   ATP + Deamino-NAD+ + Ammonium -> AMP + H+ + NAD+ + Diphosphate  (cytosol)
   Genes: 411489.7.1666.peg
   Rhea 21191; KEGG R00189; MetaNetX MNXR101897

7. NAD Synthase (Glutamine-Hydrolysing), EC 6.3.5.1
   ATP + Deamino-NAD+ + L-glutamine + H2O -> AMP + L-glutamate + H+ + NAD+ + Diphosphate  (cytosol)
   Genes: 411489.7.peg.1666
   Rhea 24387; KEGG R00257; MetaNetX MNXR97678

8. L-aspartate oxidase, EC 1.4.3.16
   L-aspartate + FMN -> Reduced FMN + H+ + Iminoaspartate  (cytosol)
   Genes: 411489.7.peg.1129

9. NAD Kinase, EC 2.7.1.23
   ATP + NAD+ -> ADP + H+ + NADP+  (cytosol)
   Genes: 411489.7.peg.1296
   Rhea 18632; KEGG R00104; MetaNetX MNXR101882

10. NAD kinase (dTTP), EC 2.7.1.23
   dTTP + NAD+ -> dTDP + H+ + NADP+  (cytosol)
   Genes: 411489.7.peg.1296
   MetaNetX MNXR94325

11. NMN phosphatase, EC 3.1.3.2
   ADP + H+ + NMN -> ATP + N-Ribosylnicotinamide  (cytosol)
   MetaNetX MNXR4644

12. Purine-Nucleoside Phosphorylase, EC 2.4.2.-, 2.4.2.1
   phosphate + N-Ribosylnicotinamide <-> H+ + Nicotinamide + alpha-D-Ribose 1-phosphate  (cytosol)
   Genes: 411489.7.peg.826
   KEGG R02294; MetaNetX MNXR103048

13. nicotinamidase, EC 3.5.1.19
   H2O + Nicotinamide -> Nicotinate + Ammonium  (cytosol)
   Genes: 411489.7.peg.588
   MetaNetX MNXR83458

14. NAPRTase, EC 2.4.2.11
   H+ + Nicotinate + 5-Phospho-alpha-D-ribose 1-diphosphate -> Nicotinate D-ribonucleotide + Diphosphate  (cytosol)
   Genes: 411489.7.peg.2058
   MetaNetX MNXR101910

15. nucleotide phosphatase, EC 2.4.2.1
   H+ + Nicotinate + alpha-D-Ribose 1-phosphate <-> Nicotinate D-ribonucleoside + phosphate  (cytosol)
   Genes: 411489.7.peg.826
   MetaNetX MNXR3856

Genes: 411489.7.peg.1129, 411489.7.1129.peg, 411489.7.peg.1296, 411489.7.1666.peg, 411489.7.peg.1666, 411489.7.peg.2058, 411489.7.peg.588, 411489.7.797.peg, 411489.7.1130.peg, 411489.7.peg.826, 411489.7.2335.peg